Pseudomonas_mandelii (AuReMe/HoloInteract): pyridoxal 5'-phosphate biosynthesis I
Organism: Pseudomonas mandelii
7 reactions and 12 genes.

reaction | equation | compartment | EC | gene rule | PMID
DXS-RXN: 1-deoxy-D-xylulose-5-phosphate synthase | H+ + pyruvate + D-glyceraldehyde 3-phosphate => 1-deoxy-D-xylulose 5-phosphate + CO2 | cytosol | - | K3369_RS27820 | -
PDXJ-RXN: pyridoxine 5'-phosphate synthase | 1-deoxy-D-xylulose 5-phosphate + 3-amino-1-hydroxyacetone 1-phosphate => H+ + pyridoxine 5'-phosphate + phosphate + 2 H2O | cytosol | - | K3369_RS06045 | -
PNPOXI-RXN: pyridoxamine 5'-phosphate oxidase | dioxygen + pyridoxine 5'-phosphate => hydrogen peroxide + pyridoxal 5'-phosphate | cytosol | - | (K3369_RS15190) or (K3369_RS07390) | -
ERYTH4PDEHYDROG-RXN: erythrose-4-phosphate dehydrogenase | D-erythrose 4-phosphate + NAD+ + H2O => 4-phospho-D-erythronate + NADH + 2 H+ | cytosol | - | K3369_RS29155 | -
ERYTHRON4PDEHYDROG-RXN: 4-phosphoerythronate dehydrogenase PdxB | 4-phospho-D-erythronate + NAD+ => H+ + (3R)-3-hydroxy-2-oxo-4 phosphooxybutanoate + NADH | cytosol | - | (K3369_RS21500) or (K3369_RS00180) | -
PSERTRANSAMPYR-RXN: 3-phosphoserine/phosphohydroxythreonine transaminase | 4-phosphooxy-L-threonine + 2-oxoglutarate <=> (3R)-3-hydroxy-2-oxo-4 phosphooxybutanoate + L-glutamate | cytosol | - | K3369_RS09345 | -
RXN-13179: 4-hydroxythreonine-4-phosphate dehydrogenase PdxA | 4-phosphooxy-L-threonine + NAD+ => 3-amino-1-hydroxyacetone 1-phosphate + CO2 + NADH | cytosol | - | (K3369_RS28510) or (K3369_RS02355) or (K3369_RS08415) or (K3369_RS12180) | -

Genes: K3369_RS27820, K3369_RS29155, K3369_RS21500, K3369_RS00180, K3369_RS06045, K3369_RS15190, K3369_RS07390, K3369_RS09345, K3369_RS28510, K3369_RS02355, K3369_RS08415, K3369_RS12180